CS_La_W_Cu_mxalafor_bd_faeii_unbd (mkulyashov/20ZR_CS_GSM_model_mSystems), a genome-scale metabolic model of an organism or community that the file does not name: subsystems with one or two reactions
The model file names no subsystems; reactions are grouped by the subsystem or pathway that their identifiers have in BiGG, VMH, KEGG or MetaCyc, so a group may be only a fragment of its pathway.

Glutamate metabolism;Nitrogen metabolism
1. glutamate synthase, EC 1.4.1.14
   2 H+ + NADPH + ammonia + 2-oxoglutarate -> H2O + NADP+ + L-glutamate  (cytosol)
   Genes: MEALZ_2968

Glycine, serine and threonine metabolism;Lysine biosynthesis
1. aspartate-semialdehyde dehydrogenase, EC 1.2.1.11
   H+ + NADPH + L-aspartyl-4-phosphate -> phosphate + NADP+ + L-aspartate-semialdehyde  (cytosol)
   Genes: MEALZ_3526
2. homoserine dehydrogenase, EC 1.1.1.3
   H+ + NADH + L-aspartate-semialdehyde -> NAD+ + L-homoserine  (cytosol)
   Genes: MEALZ_1561

Amino Acid Metabolism
1. ornithine transacetylase, EC 2.3.1.35
   L-glutamate + N-acetyl-L-ornithine -> N-acetyl-L-glutamate + L-ornithine  (cytosol)
   Genes: MEALZ_0461
2. homocitrate synthase
   H2O + acetyl-CoA + 2-oxoglutarate -> H+ + CoA + (R)-homocitrate  (cytosol)
   Genes: MEALZ_1360 or MEALZ_3024

Pyrimidine metabolism
1. dihydroorotase, EC 3.5.2.3
   H+ + N-carbamoyl-L-aspartate -> H2O + dihydro-L-orotate  (cytosol)
   Genes: MEALZ_2237 or MEALZ_3887

Biosynthesis of unsaturated fatty acids
1. 3-oxoacyl-coa synthase, EC 2.3.1.199
   acetyl-CoA + a malonyl-[acp] -> CoA + CO2 + an acetoacetyl-[acp]  (cytosol)
   Genes: MEALZ_2025 or MEALZ_2029 or MEALZ_2623

Glycerophospholipid metabolism
1. glycerol 3 phosphate o acyltransferase (n-C16:0), EC 2.3.1.15
   palmitoyl-CoA + sn-glycerol-3-phosphate -> CoA + 1-palmitoylglycerol 3-phosphate  (cytosol)

Starch and sucrose metabolism
1. atp:d-fructose 6-phosphotransferase, EC 2.7.1.1, 2.7.1.4
   H+ + ADP + D-fructose 6-phosphate -> ATP + beta-D-fructofuranose  (cytosol)
   Genes: MEALZ_0616

Photosynthesis
1. ferredoxin-nadp+ reductase, EC 1.18.1.2
   3 H+ + NADPH + 2 an oxidized ferredoxin -> NADP+ + 2 a reduced ferredoxin  (cytosol)
   Genes: MEALZ_3933

Cholesterol metabolism
1. farnesyltranstransferase, EC 2.5.1.29
   isopentenyl diphosphate + geranyl diphosphate -> diphosphate + (2E,6E)-farnesyl diphosphate  (cytosol)
   Genes: MEALZ_3090
2. squalene monooxygenase, EC 1.14.13.132, 1.14.14.17, 1.14.99.7
   oxygen + H+ + NADPH + squalene -> H2O + NADP+ + (3S)-2,3-epoxy-2,3-dihydrosqualene  (cytosol)
   Genes: MEALZ_0767

Sterol Metabolism
1. squalene synthase, EC 2.5.1.21
   H+ + NADH + 2 (2E,6E)-farnesyl diphosphate -> NAD+ + 2 diphosphate + squalene  (cytosol)
   Genes: MEALZ_3096
2. lanosterol synthase, EC 5.4.99.7
   (3S)-2,3-epoxy-2,3-dihydrosqualene -> lanosterol  (cytosol)

Murein Recycling
1. udp-n-acetylmuramoylalanyl-d-glutamate--2, 6-diaminopimelate ligase
   ATP + UDP-N-acetylmuramoyl-L-alanyl-D-glutamate + meso-diaminopimelate -> H+ + ADP + phosphate + UDP-N-acetylmuramoyl-L-alanyl-D-glutamyl-meso-2,6-diaminopimelate  (cytosol)
   Genes: MEALZ_3606

Nucleotides
1. sulfate adenylyltransferase, EC 2.7.7.4
   H+ + ATP + sulfate -> diphosphate + adenosine 5'-phosphosulfate  (cytosol)
   Genes: MEALZ_2865

Oxidative Phosphorylation
1. thioredoxin reductase (nadph), EC 1.6.4.5, 1.8.1.9
   H+ + NADPH + an oxidized thioredoxin -> NADP+ + a reduced thioredoxin  (cytosol)
   Genes: MEALZ_0835 or MEALZ_3205

Glutamate metabolism;Glutathione metabolism
1. glutamate--cysteine ligase, EC 6.3.2.2
   ATP + L-glutamate + L-cysteine -> H+ + ADP + phosphate + L-gamma-glutamylcysteine  (cytosol)
   Genes: MEALZ_2785

Glutamate metabolism
1. glutamate synthase (nadph), EC 1.4.1.13
   NADP+ + 2 L-glutamate -> H+ + NADPH + 2-oxoglutarate + L-glutamine  (cytosol)
   Genes: MEALZ_2968

Membrane Lipid Metabolism
1. acetyl-coa carboxylase, EC 6.4.1.2
   ATP + acetyl-CoA + bicarbonate -> H+ + ADP + phosphate + malonyl-CoA  (cytosol)
   Genes: MEALZ_1485 and MEALZ_2297 and MEALZ_3462
2. malonyl-coa-acp transacylase, EC 2.3.1.-, 2.3.1.0, 2.3.1.39
   H+ + malonyl-CoA + a holo-[acyl-carrier protein] -> CoA + a malonyl-[acp]  (cytosol)
   Genes: MEALZ_2028

Purine metabolism (De novo)
1. phosphoribosylformylglycinamidine cyclo-ligase, EC 6.3.3.1
   ATP + 5-phosphoribosyl-N-formylglycineamidine -> H+ + ADP + phosphate + 5-amino-1-(5-phospho-D-ribosyl)imidazole  (cytosol)
   Genes: MEALZ_3417

Amino acids and related molecules
1. histidinol phosphate transaminase, EC 2.6.1.9
   L-glutamate + imidazole acetol-phosphate -> 2-oxoglutarate + L-histidinol-phosphate  (cytosol)
   Genes: MEALZ_0635 or MEALZ_2497

Folate biosynthesis
1. dihydroneopterin aldolase
   7,8-dihydro-D-neopterin -> glycolaldehyde + 6-hydroxymethyl-7,8-dihydropterin  (cytosol)
   Genes: MEALZ_0086

Lysine metabolism
1. homoaconitate hydratase
   H2O + cis-homoaconitate -> homoisocitrate  (cytosol)
2. aminoadipate aminotransferase, EC 2.6.1.39
   L-glutamate + 2-oxoadipate -> 2-oxoglutarate + L-2-aminoadipate  (cytosol)

Lysine biosynthesis
1. homoisocitrate dehydrogenase
   NAD+ + homoisocitrate -> NADH + CO2 + 2-oxoadipate  (cytosol)

Glycine, serine and threonine metabolism
1. phosphoserine phosphatase, EC 3.1.3.3
   H2O + 3-phospho-L-serine -> phosphate + L-serine  (cytosol)
   Genes: MEALZ_1032
2. 5-aminolevulinate synthase
   H+ + glycine + succinyl-CoA -> CoA + CO2 + 5-amino-levulinate  (cytosol)

NAD Metabolism
1. nad synthase (glutamine-hydrolysing), EC 6.3.5.1
   H2O + ATP + L-glutamine + nicotinate adenine dinucleotide -> H+ + NAD+ + AMP + diphosphate + L-glutamate  (cytosol)
   Genes: MEALZ_0876

Porphyrin and chlorophyll metabolism
1. protoporphyrinogen oxidase, EC 1.3.3.4
   3 oxygen + protoporphyrinogen IX -> 3 hydrogen peroxide + protoporphyrin IX  (cytosol)
   Genes: MEALZ_3071

ROS Detoxification
1. catalase, EC 1.11.1.21, 1.11.1.6
   2 hydrogen peroxide -> oxygen + 2 H2O  (cytosol)
   Genes: MEALZ_2565

Fatty Acid Metabolism
1. long-chain-fatty-acid-acp ligase (n-C14:0), EC 6.2.1.20
   AMP + diphosphate + a myristoyl-[acp] -> ATP + a holo-[acyl-carrier protein] + myristate  (cytosol)
   Genes: MEALZ_2830

Transport, extracellular
1. atp synthase, EC 3.6.1.15, 3.6.1.3, 3.6.1.5
   2 H+ + 5 phosphate + ATP -> 2 H2O + ADP + 3 diphosphate  (cytosol)

Energy Metabolism
1. nadh dehydrogenase
   H+ + NADH + an oxidized electron acceptor -> NAD+ + a reduced electron acceptor  (cytosol)
   Genes: MEALZ_0375 or MEALZ_1287